Results_151012_ethanol_0.25_iMM904_NADcorrected_1127_FTHFLm_g_m_n_c (tlawrence3/Tasmanian-Devil): Cysteine Metabolism
Organism: Saccharomyces cerevisiae S288C
4 reactions and 6 genes.
The model file names no subsystems; reactions are grouped by the subsystem or pathway that their identifiers have in BiGG, VMH, KEGG or MetaCyc, so a group may be only a fragment of its pathway.

reaction | equation | compartment | EC | gene rule | PMID
R_ADSK: Adenylyl-sulfate kinase | Adenosine 5 phosphosulfate → 3 Phosphoadenylyl sulfate | cytosol | 2.7.1.25 | MET14 | -
R_PAPSR: Phosphoadenylyl-sulfate reductase (thioredoxin) | 3 Phosphoadenylyl sulfate + Reduced_thioredoxin → Adenosine 3 5 bisphosphate + Oxidized_thioredoxin | cytosol | 1.8.4.8 | (MET16 and TRX1) or (MET16 and TRX2) | -
R_BPNT: 3',5'-bisphosphate nucleotidase | Adenosine 3 5 bisphosphate → AMP | cytosol | 3.1.3.7, 3.1.3.97 | MET22 | -
R_CYSS: Cysteine synthase | O Acetyl L serine → Acetate + L_Cysteine | cytosol | 2.5.1.47, 2.5.1.65 | MCY1 | -

Genes: MET14, MET22, MCY1, MET16, TRX1, TRX2